A KEGG organism pathway
Organism: Polaribacter cellanae (Prokaryotes > Bacteria > Bacteroidota > Polaribacter)
Genes are placed on KEGG's reference pathway by orthology. The organism may not use every step.
Only part of this genome's gene assignments is listed here. (part 3 of 6)

Reaction sequence 40
(3) From the substrate of step 1: D-Glucose 1-phosphate <=> ADP-glucose. ATP + D-Glucose 1-phosphate <=> Diphosphate + ADP-glucose (R00948, EC 2.7.7.27). Catalysed by glucose-1-phosphate adenylyltransferase: J3359_05590.
(4) ADP-glucose <=> Amylose. ADP-glucose + Amylose <=> ADP + Amylose (R02421, EC 2.4.1.21). Catalysed by starch synthase: J3359_12315.
(5) Amylose <=> Starch (R02110, EC 2.4.1.18). Catalysed by 1,4-alpha-glucan branching enzyme: glgB (J3359_05600).

Reaction sequence 41
(1) D-Fructose 6-phosphate <=> D-Mannose 6-phosphate. D-Mannose 6-phosphate <=> D-Fructose 6-phosphate (R00772, EC 5.3.1.8). Catalysed by mannose-6-phosphate isomerase: J3359_14825.
(2) D-Mannose 6-phosphate <=> D-Mannose 1-phosphate (R01818, EC 5.4.2.8). Catalysed by phosphomannomutase: glmM (J3359_05510).
(3) D-Mannose 1-phosphate <=> GDP-mannose. GTP + D-Mannose 1-phosphate <=> Diphosphate + GDP-mannose (R00885, EC 2.7.7.13). Catalysed by mannose-1-phosphate guanylyltransferase: J3359_06580.

Reaction sequence 42
(1) Acetyl-CoA <=> Acetyl phosphate. Acetyl-CoA + Orthophosphate <=> CoA + Acetyl phosphate (R00230, EC 2.3.1.8). Catalysed by phosphate acetyltransferase: pta (J3359_17950).
(2) Acetyl phosphate <=> Acetate. ATP + Acetate <=> ADP + Acetyl phosphate (R00315, EC 2.7.2.1). Catalysed by acetate kinase: J3359_17945.

Reaction sequence 43
(1) GDP-mannose <=> GDP-4-dehydro-6-deoxy-D-mannose. GDP-mannose <=> GDP-4-dehydro-6-deoxy-D-mannose + H2O (R00888, EC 4.2.1.47). Catalysed by GDPmannose 4,6-dehydratase: gmd (J3359_11740).
(2) GDP-4-dehydro-6-deoxy-D-mannose <=> GDP-L-fucose. GDP-L-fucose + NADP+ <=> GDP-4-dehydro-6-deoxy-D-mannose + NADPH + H+ (R05692, EC 1.1.1.271). Catalysed by GDP-L-fucose synthase: J3359_11745.

Reaction sequence 44
(1) UDP-N-acetyl-alpha-D-glucosamine <=> UDP-N-acetyl-D-mannosamine (R00420, EC 5.1.3.14). Catalysed by UDP-N-acetylglucosamine 2-epimerase (non-hydrolysing): wecB (J3359_17220).
(2) UDP-N-acetyl-D-mannosamine <=> UDP-N-acetyl-D-mannosaminouronate. UDP-N-acetyl-D-mannosamine + 2 NAD+ + H2O <=> UDP-N-acetyl-D-mannosaminouronate + 2 NADH + 2 H+ (R03317, EC 1.1.1.336). Catalysed by UDP-N-acetyl-D-mannosaminuronic acid dehydrogenase: wecC (J3359_17225).

Reaction sequence 45 (genes listed for only part of it)
(1) GTP <=> Formamidopyrimidine nucleoside triphosphate. GTP + H2O <=> Formamidopyrimidine nucleoside triphosphate (R00428, EC 3.5.4.16). Catalysed by GTP cyclohydrolase IA: folE (J3359_01710), folE (J3359_17590).
(2) Formamidopyrimidine nucleoside triphosphate <=> 2,5-Diaminopyrimidine nucleoside triphosphate. Formamidopyrimidine nucleoside triphosphate + H2O <=> 2,5-Diaminopyrimidine nucleoside triphosphate + Formate (R05046, EC 3.5.4.16). Catalysed by GTP cyclohydrolase IA: folE.
(3) 2,5-Diaminopyrimidine nucleoside triphosphate <=> 2,5-Diamino-6-(5'-triphosphoryl-3',4'-trihydroxy-2'-oxopentyl)-amino-4-oxopyrimidine (R05048, EC 3.5.4.16). Catalysed by GTP cyclohydrolase IA: folE.
(4) 2,5-Diamino-6-(5'-triphosphoryl-3',4'-trihydroxy-2'-oxopentyl)-amino-4-oxopyrimidine <=> 7,8-Dihydroneopterin 3'-triphosphate. 7,8-Dihydroneopterin 3'-triphosphate + H2O <=> 2,5-Diamino-6-(5'-triphosphoryl-3',4'-trihydroxy-2'-oxopentyl)-amino-4-oxopyrimidine (R04639, EC 3.5.4.16). Catalysed by GTP cyclohydrolase IA: folE.
(5) 7,8-Dihydroneopterin 3'-triphosphate <=> Dihydroneopterin phosphate. Reaction R04638.
(6) Dihydroneopterin phosphate <=> 7,8-Dihydroneopterin. Reaction R04621.
Alternative to steps 5-6: 7,8-Dihydroneopterin 3'-triphosphate <=> 7,8-Dihydroneopterin. 7,8-Dihydroneopterin 3'-triphosphate + 3 H2O <=> 7,8-Dihydroneopterin + 3 Orthophosphate (R04620, EC 3.1.3.1). Catalysed by alkaline phosphatase D: J3359_05410.
(7) 7,8-Dihydroneopterin <=> 6-(Hydroxymethyl)-7,8-dihydropterin. 7,8-Dihydroneopterin <=> Glycolaldehyde + 6-(Hydroxymethyl)-7,8-dihydropterin (R03504, EC 4.1.2.25). Catalysed by 7,8-dihydroneopterin aldolase/epimerase/oxygenase: folB (J3359_08735).
(8) 6-(Hydroxymethyl)-7,8-dihydropterin <=> 6-Hydroxymethyl-7,8-dihydropterin diphosphate. Reaction R03503.
(9) From the product of step 7: 6-(Hydroxymethyl)-7,8-dihydropterin <=> Dihydropteroate. 6-(Hydroxymethyl)-7,8-dihydropterin + 4-Aminobenzoate <=> Dihydropteroate + H2O (R03066, EC 2.5.1.15). Catalysed by dihydropteroate synthase: folP (J3359_05875).
(10) From the product of step 8: 6-Hydroxymethyl-7,8-dihydropterin diphosphate <=> Dihydropteroate. 6-Hydroxymethyl-7,8-dihydropterin diphosphate + 4-Aminobenzoate <=> Diphosphate + Dihydropteroate (R03067, EC 2.5.1.15). Catalysed by dihydropteroate synthase: folP.
(11) Dihydropteroate <=> Dihydrofolate. ATP + Dihydropteroate + L-Glutamate <=> ADP + Orthophosphate + Dihydrofolate (R02237, EC 6.3.2.12, 6.3.2.17). Catalysed by dihydrofolate synthase / folylpolyglutamate synthase: J3359_17185.
(12) Dihydrofolate <=> Tetrahydrofolate. Tetrahydrofolate + NAD+ <=> Dihydrofolate + NADH + H+ (R00936, EC 1.5.1.3). Catalysed by dihydrofolate reductase: J3359_06330. Alternatively: Tetrahydrofolate + NADP+ <=> Dihydrofolate + NADPH + H+ (R00939, EC 1.5.1.3). Catalysed by dihydrofolate reductase: J3359_06330.

Reaction sequence 46 (genes listed for only part of it)
(1) UDP-N-acetyl-alpha-D-glucosamine <=> UDP-3-O-(3-hydroxytetradecanoyl)-N-acetylglucosamine. (3R)-3-Hydroxytetradecanoyl-[acyl-carrier protein] + UDP-N-acetyl-alpha-D-glucosamine <=> Acyl-carrier protein + UDP-3-O-(3-hydroxytetradecanoyl)-N-acetylglucosamine (R04567, EC 2.3.1.129). Catalysed by UDP-N-acetylglucosamine acyltransferase: lpxA (J3359_02965).
(2) UDP-3-O-(3-hydroxytetradecanoyl)-N-acetylglucosamine <=> UDP-3-O-(3-hydroxytetradecanoyl)-D-glucosamine. UDP-3-O-(3-hydroxytetradecanoyl)-N-acetylglucosamine + H2O <=> UDP-3-O-(3-hydroxytetradecanoyl)-D-glucosamine + Acetate (R04587, EC 3.5.1.108). Catalysed by UDP-3-O-[3-hydroxymyristoyl] N-acetylglucosamine deacetylase / 3-hydroxyacyl-[acyl-carrier-protein] dehydratase: J3359_02970.
(3) UDP-3-O-(3-hydroxytetradecanoyl)-D-glucosamine <=> UDP-2,3-bis(3-hydroxytetradecanoyl)glucosamine. UDP-3-O-(3-hydroxytetradecanoyl)-D-glucosamine + (3R)-3-Hydroxytetradecanoyl-[acyl-carrier protein] <=> UDP-2,3-bis(3-hydroxytetradecanoyl)glucosamine + Acyl-carrier protein (R04550, EC 2.3.1.191). Catalysed by UDP-3-O-[3-hydroxymyristoyl] glucosamine N-acyltransferase: J3359_02955, lpxD (J3359_02975).
(4) UDP-2,3-bis(3-hydroxytetradecanoyl)glucosamine <=> Lipid X. UDP-2,3-bis(3-hydroxytetradecanoyl)glucosamine + H2O <=> UMP + Lipid X (R04549, EC 3.6.1.54). Catalysed by UDP-2,3-diacylglucosamine hydrolase: J3359_11635.
(5) UDP-2,3-bis(3-hydroxytetradecanoyl)glucosamine + Lipid X <=> Lipid A disaccharide. UDP-2,3-bis(3-hydroxytetradecanoyl)glucosamine + Lipid X <=> UDP + Lipid A disaccharide (R04606, EC 2.4.1.182). Catalysed by lipid-A-disaccharide synthase: lpxB (J3359_14850).
(6) Lipid A disaccharide <=> 2,3,2'3'-Tetrakis(3-hydroxytetradecanoyl)-D-glucosaminyl-1,6-beta-D-glucosamine 1,4'-bisphosphate. ATP + Lipid A disaccharide <=> ADP + 2,3,2'3'-Tetrakis(3-hydroxytetradecanoyl)-D-glucosaminyl-1,6-beta-D-glucosamine 1,4'-bisphosphate (R04657, EC 2.7.1.130). Catalysed by tetraacyldisaccharide 4'-kinase: lpxK (J3359_00290).
(7) 2,3,2'3'-Tetrakis(3-hydroxytetradecanoyl)-D-glucosaminyl-1,6-beta-D-glucosamine 1,4'-bisphosphate <=> 3-Deoxy-D-manno-octulosonyl-lipid IV(A). 2,3,2'3'-Tetrakis(3-hydroxytetradecanoyl)-D-glucosaminyl-1,6-beta-D-glucosamine 1,4'-bisphosphate + CMP-3-deoxy-D-manno-octulosonate <=> 3-Deoxy-D-manno-octulosonyl-lipid IV(A) + CMP (R04658, EC 2.4.99.12). Catalysed by 3-deoxy-D-manno-octulosonic-acid transferase: J3359_07625.
(8) 3-Deoxy-D-manno-octulosonyl-lipid IV(A) <=> KDO2-lipid IVA. 3-Deoxy-D-manno-octulosonyl-lipid IV(A) + CMP-3-deoxy-D-manno-octulosonate <=> KDO2-lipid IVA + CMP (R05074, EC 2.4.99.13). Catalysed by 3-deoxy-D-manno-octulosonic-acid transferase: J3359_07625.
(9) KDO2-lipid IVA <=> Lauroyl-KDO2-lipid IV(A). Dodecanoyl-[acyl-carrier protein] + KDO2-lipid IVA <=> Lauroyl-KDO2-lipid IV(A) + Acyl-carrier protein (R05146, EC 2.3.1.241). Catalysed by Kdo2-lipid IVA lauroyltransferase/acyltransferase: J3359_05495.
(10) Lauroyl-KDO2-lipid IV(A) <=> KDO2-lipid A. Reaction R05075.

Reaction sequence 47 (genes listed for only part of it)
(1) L-Aspartate <=> 4-Phospho-L-aspartate. Reaction R00480 (J3359_07100, thrA), as in step 1 of reaction sequence 8.
(2) 4-Phospho-L-aspartate <=> L-Aspartate 4-semialdehyde. Reaction R02291 (J3359_08670), as in step 2 of reaction sequence 8.
(3) L-Aspartate 4-semialdehyde <=> (2S,4S)-4-Hydroxy-2,3,4,5-tetrahydrodipicolinate. Reaction R10147 (J3359_16710), as in step 3 of reaction sequence 8.
(4) (2S,4S)-4-Hydroxy-2,3,4,5-tetrahydrodipicolinate <=> 2,3,4,5-Tetrahydrodipicolinate. Reaction R04198 (dapB), as in step 4 of reaction sequence 8. Alternatively: Reaction R04199 (dapB), as in step 4 of reaction sequence 8.
(5) 2,3,4,5-Tetrahydrodipicolinate <=> N-Succinyl-2-L-amino-6-oxoheptanedioate. Succinyl-CoA + 2,3,4,5-Tetrahydrodipicolinate + H2O <=> CoA + N-Succinyl-2-L-amino-6-oxoheptanedioate (R04365, EC 2.3.1.117). Catalysed by 2,3,4,5-tetrahydropyridine-2,6-dicarboxylate N-succinyltransferase: J3359_05065.
(6) N-Succinyl-2-L-amino-6-oxoheptanedioate <=> N-Succinyl-LL-2,6-diaminoheptanedioate. N-Succinyl-LL-2,6-diaminoheptanedioate + 2-Oxoglutarate <=> N-Succinyl-2-L-amino-6-oxoheptanedioate + L-Glutamate (R04475, EC 2.6.1.17). Catalysed by acetylornithine/N-succinyldiaminopimelate aminotransferase: J3359_02635, J3359_04365.
(7) N-Succinyl-LL-2,6-diaminoheptanedioate <=> LL-2,6-Diaminoheptanedioate. Reaction R02734.
(8) LL-2,6-Diaminoheptanedioate <=> meso-2,6-Diaminoheptanedioate. Reaction R02735 (J3359_00615), as in step 6 of reaction sequence 8.
(9) meso-2,6-Diaminoheptanedioate <=> L-Lysine. Reaction R00451 (lysA), as in step 7 of reaction sequence 8.

Reaction sequence 48 (genes listed for only part of it)
(1) Acetyl-CoA <=> Pyruvate. Reaction R01196 or R10866.
(2) Pyruvate <=> Phosphoenolpyruvate. Reaction R00199 or R00206.
(3) Phosphoenolpyruvate <=> Oxaloacetate. Orthophosphate + Oxaloacetate <=> H2O + Phosphoenolpyruvate + CO2 (R00345, EC 4.1.1.31). Catalysed by phosphoenolpyruvate carboxylase: J3359_14295.
Alternative to steps 2-3: Pyruvate <=> Oxaloacetate. ATP + Pyruvate + HCO3- <=> ADP + Orthophosphate + Oxaloacetate (R00344, EC 6.4.1.1). Catalysed by pyruvate carboxylase: J3359_15045.
(4) Oxaloacetate <=> (S)-Malate. Reaction R00342 (mdh), as in step 10 of reaction sequence 2.
(5) (S)-Malate <=> Fumarate. Reaction R01082 (fumC), as in step 9 of reaction sequence 2.
(6) Fumarate <=> Succinate. Reaction R02164 (J3359_11960, J3359_11955, J3359_11965), as in step 8 of reaction sequence 2.
(7) Succinate <=> Succinyl-CoA. Reaction R00405 (sucD, sucC), as in step 7 of reaction sequence 2.
(8) Succinyl-CoA <=> 2-Oxoglutarate. Reaction R01197.
(9) 2-Oxoglutarate <=> Isocitrate. Reaction R00267 (J3359_18160), as in step 3 of reaction sequence 2.
(10) Isocitrate <=> cis-Aconitate. Reaction R01900 (J3359_02660), as in step 2 of reaction sequence 2.
(11) cis-Aconitate <=> Citrate. Reaction R01325 (J3359_02660), as in step 2 of reaction sequence 2.
(12) Citrate <=> (3S)-Citryl-CoA. Reaction R01322.
(13) (3S)-Citryl-CoA <=> Oxaloacetate + Acetyl-CoA. Reaction R00354.

Reaction sequence 49 (genes listed for only part of it)
(1) GTP <=> 2,5-Diamino-6-(5-phospho-D-ribosylamino)pyrimidin-4(3H)-one. GTP + 4 H2O <=> Formate + 2,5-Diamino-6-(5-phospho-D-ribosylamino)pyrimidin-4(3H)-one + 2 Orthophosphate (R00425, EC 3.5.4.25). Catalysed by 3,4-dihydroxy 2-butanone 4-phosphate synthase / GTP cyclohydrolase II: ribB (J3359_01260).
(2) 2,5-Diamino-6-(5-phospho-D-ribosylamino)pyrimidin-4(3H)-one <=> 5-Amino-6-(5'-phosphoribosylamino)uracil. 2,5-Diamino-6-(5-phospho-D-ribosylamino)pyrimidin-4(3H)-one + H2O <=> 5-Amino-6-(5'-phosphoribosylamino)uracil + Ammonia (R03459, EC 3.5.4.26). Catalysed by diaminohydroxyphosphoribosylaminopyrimidine deaminase / 5-amino-6-(5-phosphoribosylamino)uracil reductase: ribD (J3359_18225).
(3) 5-Amino-6-(5'-phosphoribosylamino)uracil <=> 5-Amino-6-(5'-phospho-D-ribitylamino)uracil. 5-Amino-6-(5'-phospho-D-ribitylamino)uracil + NADP+ <=> 5-Amino-6-(5'-phosphoribosylamino)uracil + NADPH + H+ (R03458, EC 1.1.1.193). Catalysed by diaminohydroxyphosphoribosylaminopyrimidine deaminase / 5-amino-6-(5-phosphoribosylamino)uracil reductase: ribD.
(4) 5-Amino-6-(5'-phospho-D-ribitylamino)uracil <=> 5-Amino-6-(1-D-ribitylamino)uracil. Reaction R07280.
(5) New starting compound: D-Ribulose 5-phosphate <=> L-3,4-Dihydroxybutan-2-one 4-phosphate. D-Ribulose 5-phosphate <=> L-3,4-Dihydroxybutan-2-one 4-phosphate + Formate (R07281, EC 4.1.99.12). Catalysed by 3,4-dihydroxy 2-butanone 4-phosphate synthase / GTP cyclohydrolase II: ribB.
(6) 5-Amino-6-(1-D-ribitylamino)uracil + L-3,4-Dihydroxybutan-2-one 4-phosphate <=> 6,7-Dimethyl-8-(D-ribityl)lumazine. 5-Amino-6-(1-D-ribitylamino)uracil + L-3,4-Dihydroxybutan-2-one 4-phosphate <=> 6,7-Dimethyl-8-(D-ribityl)lumazine + 2 H2O + Orthophosphate (R04457, EC 2.5.1.78). Catalysed by 6,7-dimethyl-8-ribityllumazine synthase: J3359_04080.
(7) 6,7-Dimethyl-8-(D-ribityl)lumazine <=> Riboflavin. 2 6,7-Dimethyl-8-(D-ribityl)lumazine <=> Riboflavin + 5-Amino-6-(1-D-ribitylamino)uracil (R00066, EC 2.5.1.9). Catalysed by riboflavin synthase: J3359_13225.
(8) Riboflavin <=> FMN. ATP + Riboflavin <=> ADP + FMN (R00549, EC 2.7.1.26). Catalysed by riboflavin kinase / FMN adenylyltransferase: J3359_10655.
(9) FMN <=> FAD. ATP + FMN <=> Diphosphate + FAD (R00161, EC 2.7.7.2). Catalysed by riboflavin kinase / FMN adenylyltransferase: J3359_10655.

Reaction sequence 50 (genes listed for only part of it)
(1) Chorismate <=> Isochorismate (R01717, EC 5.4.4.2). Catalysed by isochorismate synthase: J3359_01380.
(2) Isochorismate <=> 2-Succinyl-5-enolpyruvyl-6-hydroxy-3-cyclohexene-1-carboxylate. Isochorismate + 2-Oxoglutarate <=> 2-Succinyl-5-enolpyruvyl-6-hydroxy-3-cyclohexene-1-carboxylate + CO2 (R08165, EC 2.2.1.9). Catalysed by 2-succinyl-5-enolpyruvyl-6-hydroxy-3-cyclohexene-1-carboxylate synthase: menD (J3359_04990).
(3) 2-Succinyl-5-enolpyruvyl-6-hydroxy-3-cyclohexene-1-carboxylate <=> (1R,6R)-6-Hydroxy-2-succinylcyclohexa-2,4-diene-1-carboxylate. Reaction R08166.
(4) (1R,6R)-6-Hydroxy-2-succinylcyclohexa-2,4-diene-1-carboxylate <=> 2-Succinylbenzoate. 2-Succinylbenzoate + H2O <=> (1R,6R)-6-Hydroxy-2-succinylcyclohexa-2,4-diene-1-carboxylate (R04031, EC 4.2.1.113). Catalysed by o-succinylbenzoate synthase: J3359_17920.
(5) 2-Succinylbenzoate <=> 2-Succinylbenzoyl-CoA. ATP + 2-Succinylbenzoate + CoA <=> AMP + Diphosphate + 2-Succinylbenzoyl-CoA (R04030, EC 6.2.1.26). Catalysed by o-succinylbenzoate---CoA ligase: J3359_17930.
(6) 2-Succinylbenzoyl-CoA <=> 1,4-Dihydroxy-2-naphthoyl-CoA. 2-Succinylbenzoyl-CoA <=> 1,4-Dihydroxy-2-naphthoyl-CoA + H2O (R07263, EC 4.1.3.36). Catalysed by naphthoate synthase: J3359_04970.
(7) 1,4-Dihydroxy-2-naphthoyl-CoA <=> 1,4-Dihydroxy-2-naphthoate. 1,4-Dihydroxy-2-naphthoyl-CoA + H2O <=> 1,4-Dihydroxy-2-naphthoate + CoA (R07262, EC 3.1.2.28). Catalysed by 1,4-dihydroxy-2-naphthoyl-CoA hydrolase: J3359_01375.
(8) 1,4-Dihydroxy-2-naphthoate + all-trans-Polyprenyl diphosphate <=> Demethylmenaquinol. all-trans-Polyprenyl diphosphate + 1,4-Dihydroxy-2-naphthoate <=> Demethylmenaquinol + Diphosphate + CO2 (R10757, EC 2.5.1.74). Catalysed by 1,4-dihydroxy-2-naphthoate polyprenyltransferase: menA (J3359_17910).
(9) Demethylmenaquinol <=> Menaquinol. Demethylmenaquinol + S-Adenosyl-L-methionine <=> Menaquinol + S-Adenosyl-L-homocysteine (R09736, EC 2.1.1.163). Catalysed by demethylmenaquinone methyltransferase / 2-methoxy-6-polyprenyl-1,4-benzoquinol methylase: ubiE (J3359_12985).

Reaction sequence 51 (genes listed for only part of it)
(1) L-Aspartate <=> 4-Phospho-L-aspartate. Reaction R00480 (J3359_07100, thrA), as in step 1 of reaction sequence 8.
(2) 4-Phospho-L-aspartate <=> L-Aspartate 4-semialdehyde. Reaction R02291 (J3359_08670), as in step 2 of reaction sequence 8.
(3) L-Aspartate 4-semialdehyde <=> L-Homoserine. Reaction R01773 (thrA), as in step 3 of reaction sequence 14. Alternatively: Reaction R01775 (thrA), as in step 3 of reaction sequence 14.
(4) L-Homoserine <=> O-Succinyl-L-homoserine. Reaction R01777.
(5) O-Succinyl-L-homoserine <=> L-Cystathionine. Reaction R03260.
(6) From the product of step 3: L-Homoserine <=> O-Phospho-L-homoserine. Reaction R01771 (J3359_12565, J3359_10735), as in step 4 of reaction sequence 14.
(7) O-Phospho-L-homoserine <=> L-Cystathionine. Reaction R13363.
(8) L-Cystathionine <=> L-Homocysteine. L-Cystathionine + H2O <=> L-Homocysteine + Ammonia + Pyruvate (R01286, EC 4.4.1.13). Catalysed by cysteine-S-conjugate beta-lyase: J3359_04740, J3359_14600.
(9) L-Homocysteine <=> L-Methionine. 5-Methyltetrahydrofolate + L-Homocysteine <=> Tetrahydrofolate + L-Methionine (R00946, EC 2.1.1.13). Catalysed by 5-methyltetrahydrofolate--homocysteine methyltransferase: J3359_14220, metH (J3359_14225). Alternatively: 5-Methyltetrahydropteroyltri-L-glutamate + L-Homocysteine <=> Tetrahydropteroyltri-L-glutamate + L-Methionine (R04405, EC 2.1.1.14). Catalysed by 5-methyltetrahydropteroyltriglutamate--homocysteine methyltransferase: metE (J3359_15865).

Reaction sequence 52 (genes listed for only part of it)
(1) Malonyl-[acyl-carrier protein] <=> Malonyl-[acp] methyl ester. Reaction R09543.
(2) Malonyl-[acp] methyl ester <=> 3-Ketoglutaryl-[acp] methyl ester. Malonyl-[acp] methyl ester + Malonyl-[acyl-carrier protein] <=> 3-Ketoglutaryl-[acp] methyl ester + CO2 + Acyl-carrier protein (R10115, EC 2.3.1.179, 2.3.1.41). Catalysed by 3-oxoacyl-[acyl-carrier-protein] synthase I: J3359_11200; 3-oxoacyl-[acyl-carrier-protein] synthase II: fabF.
(3) 3-Ketoglutaryl-[acp] methyl ester <=> 3-Hydroxyglutaryl-[acp] methyl ester. 3-Ketoglutaryl-[acp] methyl ester + NADPH + H+ <=> 3-Hydroxyglutaryl-[acp] methyl ester + NADP+ (R10116, EC 1.1.1.100). Catalysed by 3-oxoacyl-[acyl-carrier protein] reductase: fabG, J3359_06205, J3359_17575.
(4) 3-Hydroxyglutaryl-[acp] methyl ester <=> Enoylglutaryl-[acp] methyl ester. 3-Hydroxyglutaryl-[acp] methyl ester <=> Enoylglutaryl-[acp] methyl ester + H2O (R10117, EC 4.2.1.59). Catalysed by 3-hydroxyacyl-[acyl-carrier-protein] dehydratase: J3359_11195, J3359_13340.
(5) Enoylglutaryl-[acp] methyl ester <=> Glutaryl-[acp] methyl ester. Enoylglutaryl-[acp] methyl ester + NADPH + H+ <=> Glutaryl-[acp] methyl ester + NADP+ (R10118, EC 1.3.1.10). Catalysed by enoyl-[acyl-carrier protein] reductase I: J3359_16815.
(6) Glutaryl-[acp] methyl ester <=> 3-Ketopimeloyl-[acp] methyl ester. Glutaryl-[acp] methyl ester + Malonyl-[acyl-carrier protein] <=> 3-Ketopimeloyl-[acp] methyl ester + CO2 + Acyl-carrier protein (R10119, EC 2.3.1.179, 2.3.1.41). Catalysed by 3-oxoacyl-[acyl-carrier-protein] synthase I: J3359_11200; 3-oxoacyl-[acyl-carrier-protein] synthase II: fabF.
(7) 3-Ketopimeloyl-[acp] methyl ester <=> 3-Hydroxypimeloyl-[acp] methyl ester. 3-Ketopimeloyl-[acp] methyl ester + NADPH + H+ <=> 3-Hydroxypimeloyl-[acp] methyl ester + NADP+ (R10120, EC 1.1.1.100). Catalysed by 3-oxoacyl-[acyl-carrier protein] reductase: fabG, J3359_06205, J3359_17575.
(8) 3-Hydroxypimeloyl-[acp] methyl ester <=> Enoylpimeloyl-[acp] methyl ester. 3-Hydroxypimeloyl-[acp] methyl ester <=> Enoylpimeloyl-[acp] methyl ester + H2O (R10121, EC 4.2.1.59). Catalysed by 3-hydroxyacyl-[acyl-carrier-protein] dehydratase: J3359_11195, J3359_13340.
(9) Enoylpimeloyl-[acp] methyl ester <=> Pimeloyl-[acyl-carrier protein] methyl ester. Enoylpimeloyl-[acp] methyl ester + NADPH + H+ <=> Pimeloyl-[acyl-carrier protein] methyl ester + NADP+ (R10122, EC 1.3.1.10). Catalysed by enoyl-[acyl-carrier protein] reductase I: J3359_16815.
(10) Pimeloyl-[acyl-carrier protein] methyl ester <=> Pimeloyl-[acyl-carrier protein]. Reaction R09725.

Reaction sequence 53 (genes listed for only part of it)
(1) Cob(II)yrinate a,c diamide <=> Adenosyl cobyrinate a,c diamide. 2 ATP + 2 Cob(II)yrinate a,c diamide + [Reduced NADPH---hemoprotein reductase] <=> 2 Triphosphate + 2 Adenosyl cobyrinate a,c diamide + [Oxidized NADPH---hemoprotein reductase] (R12184, EC 2.5.1.17). Catalysed by cob(I)alamin adenosyltransferase: J3359_04590.
(2) Adenosyl cobyrinate a,c diamide <=> Adenosyl cobyrinate hexaamide. Reaction R05225.
(3) Adenosyl cobyrinate hexaamide <=> Adenosyl cobinamide. Reaction R07302.
(4) Adenosyl cobinamide <=> Adenosyl cobinamide phosphate. Adenosyl cobinamide + ATP <=> Adenosyl cobinamide phosphate + ADP (R05221, EC 2.7.1.156). Catalysed by adenosylcobinamide kinase / adenosylcobinamide-phosphate guanylyltransferase: J3359_02735. Alternatively: Adenosyl cobinamide + GTP <=> Adenosyl cobinamide phosphate + GDP (R06558, EC 2.7.1.156). Catalysed by adenosylcobinamide kinase / adenosylcobinamide-phosphate guanylyltransferase: J3359_02735.
(5) Adenosyl cobinamide phosphate <=> Adenosine-GDP-cobinamide. Adenosyl cobinamide phosphate + GTP <=> Adenosine-GDP-cobinamide + Diphosphate (R05222, EC 2.7.7.62). Catalysed by adenosylcobinamide kinase / adenosylcobinamide-phosphate guanylyltransferase: J3359_02735.
(6) New starting compound: Dimethylbenzimidazole <=> N1-(5-Phospho-alpha-D-ribosyl)-5,6-dimethylbenzimidazole. Nicotinate D-ribonucleotide + Dimethylbenzimidazole <=> Nicotinate + N1-(5-Phospho-alpha-D-ribosyl)-5,6-dimethylbenzimidazole + H+ (R04148, EC 2.4.2.21). Catalysed by nicotinate-nucleotide--dimethylbenzimidazole phosphoribosyltransferase: cobT (J3359_02740).
(7) N1-(5-Phospho-alpha-D-ribosyl)-5,6-dimethylbenzimidazole <=> alpha-Ribazole. N1-(5-Phospho-alpha-D-ribosyl)-5,6-dimethylbenzimidazole + H2O <=> alpha-Ribazole + Orthophosphate (R04594, EC 3.1.3.73). Catalysed by alpha-ribazole phosphatase: cobC (J3359_02750).
(8) Adenosine-GDP-cobinamide + alpha-Ribazole <=> Cobamide coenzyme. Cobamide coenzyme + GMP <=> Adenosine-GDP-cobinamide + alpha-Ribazole (R05223, EC 2.7.8.26). Catalysed by adenosylcobinamide-GDP ribazoletransferase: J3359_02745.

Reaction sequence 54 (genes listed for only part of it)
(1) L-Glutamyl-tRNA(Glu) <=> (S)-4-Amino-5-oxopentanoate. Reaction R04109 (hemA), as in step 2 of reaction sequence 7.
(2) (S)-4-Amino-5-oxopentanoate <=> 5-Aminolevulinate. Reaction R02272 (hemL), as in step 3 of reaction sequence 7.
(3) 5-Aminolevulinate <=> Porphobilinogen. Reaction R00036 (hemB), as in step 4 of reaction sequence 7.
(4) Porphobilinogen <=> Hydroxymethylbilane. Reaction R00084 (hemC), as in step 5 of reaction sequence 7.
(5) Hydroxymethylbilane <=> Uroporphyrinogen III. Reaction R03165 (J3359_12285), as in step 6 of reaction sequence 7.
(6) Uroporphyrinogen III <=> Precorrin 2. 2 S-Adenosyl-L-methionine + Uroporphyrinogen III <=> 2 S-Adenosyl-L-homocysteine + Precorrin 2 (R03194, EC 2.1.1.107). Catalysed by uroporphyrin-III C-methyltransferase: cobA (J3359_14190).
(7) Precorrin 2 <=> Sirohydrochlorin. Precorrin 2 + NAD+ <=> Sirohydrochlorin + NADH + H+ (R03947, EC 1.3.1.76). Catalysed by precorrin-2 dehydrogenase: J3359_14195.
(8) Sirohydrochlorin <=> Siroheme. Reaction R02864.

Reaction sequence 55
(1) L-Glutamine <=> Carbamoyl phosphate. 2 ATP + L-Glutamine + HCO3- + H2O <=> 2 ADP + Orthophosphate + L-Glutamate + Carbamoyl phosphate (R00575, EC 6.3.5.5). Catalysed by carbamoyl-phosphate synthase large subunit: carB (J3359_00975); carbamoyl-phosphate synthase small subunit: carA (J3359_06640).
(2) Carbamoyl phosphate <=> N-Carbamoyl-L-aspartate. Carbamoyl phosphate + L-Aspartate <=> Orthophosphate + N-Carbamoyl-L-aspartate (R01397, EC 2.1.3.2). Catalysed by aspartate carbamoyltransferase catalytic subunit: J3359_16115.
(3) N-Carbamoyl-L-aspartate <=> (S)-Dihydroorotate. (S)-Dihydroorotate + H2O <=> N-Carbamoyl-L-aspartate (R01993, EC 3.5.2.3). Catalysed by dihydroorotase: pyrC (J3359_01180), J3359_12265.
(4) (S)-Dihydroorotate <=> Orotate. (S)-Dihydroorotate + Quinone <=> Orotate + Hydroquinone (R01868, EC 1.3.5.2). Catalysed by dihydroorotate dehydrogenase: J3359_05180.
(5) Orotate + 5-Phospho-alpha-D-ribose 1-diphosphate <=> Orotidine 5'-phosphate. Orotidine 5'-phosphate + Diphosphate <=> Orotate + 5-Phospho-alpha-D-ribose 1-diphosphate (R01870, EC 2.4.2.10). Catalysed by orotate phosphoribosyltransferase: J3359_05960.
(6) Orotidine 5'-phosphate <=> UMP. Orotidine 5'-phosphate <=> UMP + CO2 (R00965, EC 4.1.1.23). Catalysed by orotidine-5'-phosphate decarboxylase: pyrF (J3359_05705).

Reaction sequence 56 (genes listed for only part of it)
(1) L-Glutamate <=> N-Acetyl-L-glutamate. Reaction R00259.
(2) N-Acetyl-L-glutamate <=> N-Acetyl-L-glutamate 5-phosphate. ATP + N-Acetyl-L-glutamate <=> ADP + N-Acetyl-L-glutamate 5-phosphate (R02649, EC 2.7.2.8). Catalysed by acetylglutamate kinase: argB (J3359_04375).
(3) N-Acetyl-L-glutamate 5-phosphate <=> N-Acetyl-L-glutamate 5-semialdehyde. N-Acetyl-L-glutamate 5-semialdehyde + Orthophosphate + NADP+ <=> N-Acetyl-L-glutamate 5-phosphate + NADPH + H+ (R03443, EC 1.2.1.38). Catalysed by N-acetyl-gamma-glutamyl-phosphate reductase: J3359_04355.
(4) N-Acetyl-L-glutamate 5-semialdehyde <=> N-Acetylornithine. N-Acetylornithine + 2-Oxoglutarate <=> N-Acetyl-L-glutamate 5-semialdehyde + L-Glutamate (R02283, EC 2.6.1.11). Catalysed by acetylornithine/N-succinyldiaminopimelate aminotransferase: J3359_02635, J3359_04365.
(5) N-Acetylornithine + Carbamoyl phosphate <=> N-Acetyl-L-citrulline. Reaction R07245.
(6) N-Acetyl-L-citrulline <=> L-Citrulline. N-Acetyl-L-citrulline + H2O <=> Acetate + L-Citrulline (R09107, EC 3.5.1.16). Catalysed by acetylornithine deacetylase: J3359_04380.
(7) L-Citrulline + L-Aspartate <=> N-(L-Arginino)succinate. ATP + L-Citrulline + L-Aspartate <=> AMP + Diphosphate + N-(L-Arginino)succinate (R01954, EC 6.3.4.5). Catalysed by argininosuccinate synthase: J3359_04350.
(8) N-(L-Arginino)succinate <=> L-Arginine + Fumarate. N-(L-Arginino)succinate <=> Fumarate + L-Arginine (R01086, EC 4.3.2.1). Catalysed by argininosuccinate lyase: argH (J3359_04385).

Reaction sequence 57 (genes listed for only part of it)
(1) GTP <=> Formamidopyrimidine nucleoside triphosphate. Reaction R00428 (folE), as in step 1 of reaction sequence 45.
(2) Formamidopyrimidine nucleoside triphosphate <=> 2,5-Diaminopyrimidine nucleoside triphosphate. Reaction R05046 (folE), as in step 2 of reaction sequence 45.
(3) 2,5-Diaminopyrimidine nucleoside triphosphate <=> 2,5-Diamino-6-(5'-triphosphoryl-3',4'-trihydroxy-2'-oxopentyl)-amino-4-oxopyrimidine. Reaction R05048 (folE), as in step 3 of reaction sequence 45.
(4) 2,5-Diamino-6-(5'-triphosphoryl-3',4'-trihydroxy-2'-oxopentyl)-amino-4-oxopyrimidine <=> 7,8-Dihydroneopterin 3'-triphosphate. Reaction R04639 (folE), as in step 4 of reaction sequence 45.
(5) 7,8-Dihydroneopterin 3'-triphosphate <=> 6-Carboxy-5,6,7,8-tetrahydropterin. 7,8-Dihydroneopterin 3'-triphosphate + H2O <=> 6-Carboxy-5,6,7,8-tetrahydropterin + Acetaldehyde + Triphosphate (R09959, EC 4.1.2.50). Catalysed by 6-pyruvoyltetrahydropterin/6-carboxytetrahydropterin synthase: J3359_01220, J3359_08030.
(6) 6-Carboxy-5,6,7,8-tetrahydropterin <=> 7-Carboxy-7-carbaguanine. 6-Carboxy-5,6,7,8-tetrahydropterin <=> 7-Carboxy-7-carbaguanine + Ammonia (R10002, EC 4.3.99.3). Catalysed by 7-carboxy-7-deazaguanine synthase: J3359_05520.
(7) 7-Carboxy-7-carbaguanine <=> 7-Cyano-7-carbaguanine. Reaction R09978.
(8) 7-Cyano-7-carbaguanine <=> 7-Aminomethyl-7-carbaguanine. Reaction R07605.

Reaction sequence 58 (genes listed for only part of it)
(1) Phosphoenolpyruvate + D-Erythrose 4-phosphate <=> 2-Dehydro-3-deoxy-D-arabino-heptonate 7-phosphate. Reaction R01826.
(2) 2-Dehydro-3-deoxy-D-arabino-heptonate 7-phosphate <=> 3-Dehydroquinate. 2-Dehydro-3-deoxy-D-arabino-heptonate 7-phosphate <=> 3-Dehydroquinate + Orthophosphate (R03083, EC 4.2.3.4). Catalysed by 3-dehydroquinate synthase: aroB (J3359_03540).
(3) 3-Dehydroquinate <=> 3-Dehydroshikimate. 3-Dehydroquinate <=> 3-Dehydroshikimate + H2O (R03084, EC 4.2.1.10). Catalysed by 3-dehydroquinate dehydratase II: aroQ (J3359_01835).
(4) 3-Dehydroshikimate <=> Shikimate. Reaction R02413.
(5) Shikimate <=> Shikimate 3-phosphate. ATP + Shikimate <=> ADP + Shikimate 3-phosphate (R02412, EC 2.7.1.71). Catalysed by shikimate kinase: J3359_02885.
(6) Shikimate 3-phosphate <=> 5-O-(1-Carboxyvinyl)-3-phosphoshikimate. Phosphoenolpyruvate + Shikimate 3-phosphate <=> Orthophosphate + 5-O-(1-Carboxyvinyl)-3-phosphoshikimate (R03460, EC 2.5.1.19). Catalysed by 3-phosphoshikimate 1-carboxyvinyltransferase: J3359_14920.
(7) 5-O-(1-Carboxyvinyl)-3-phosphoshikimate <=> Chorismate. 5-O-(1-Carboxyvinyl)-3-phosphoshikimate <=> Chorismate + Orthophosphate (R01714, EC 4.2.3.5). Catalysed by chorismate synthase: aroC (J3359_16535).

Reaction sequence 59 (genes listed for only part of it)
(1) UDP <=> dUDP. Reaction R02018 (J3359_08860, J3359_08865), as in step 7 of reaction sequence 9.
(2) dUDP <=> dUTP. Reaction R02331 (J3359_00675), as in step 8 of reaction sequence 9.
(3) dUTP <=> dUMP. dUTP + H2O <=> dUMP + Diphosphate (R02100, EC 3.6.1.23). Catalysed by dUTP diphosphatase: dut (J3359_11040).
(4) dUMP <=> dTMP. dUMP + 5,10-Methylenetetrahydrofolate <=> Dihydrofolate + dTMP (R02101, EC 2.1.1.45). Catalysed by thymidylate synthase: J3359_06340.
(5) dTMP <=> dTDP. Reaction R02094.
(6) dTDP <=> dTTP. ATP + dTDP <=> ADP + dTTP (R02093, EC 2.7.4.6). Catalysed by nucleoside-diphosphate kinase: J3359_00675.

Reaction sequence 60
(1) L-Tyrosine <=> 3-(4-Hydroxyphenyl)pyruvate. L-Tyrosine + 2-Oxoglutarate <=> 3-(4-Hydroxyphenyl)pyruvate + L-Glutamate (R00734, EC 2.6.1.1, 2.6.1.9). Catalysed by aspartate aminotransferase: J3359_01045, J3359_15255; histidinol-phosphate aminotransferase: hisC.
(2) 3-(4-Hydroxyphenyl)pyruvate <=> Homogentisate. 3-(4-Hydroxyphenyl)pyruvate + Oxygen <=> Homogentisate + CO2 (R02521, EC 1.13.11.27). Catalysed by 4-hydroxyphenylpyruvate dioxygenase: hppD (J3359_07930).
(3) Homogentisate <=> 4-Maleylacetoacetate. Homogentisate + Oxygen <=> 4-Maleylacetoacetate (R02519, EC 1.13.11.5). Catalysed by homogentisate 1,2-dioxygenase: J3359_07935.

The pathway described above: Metabolic pathways - Polaribacter cellanae
KEGG pathway pcea01100
